A KEGG organism pathway
Organism: Bacillus sp. S3 (Prokaryotes > Bacteria > Bacilli > Bacillus)
Derived from the reference map by orthology, which does not show that the pathway is active here.

## Reactions
  Acetoacetyl-CoA => Acetyl-CoA. 2 Acetyl-CoA <=> CoA + Acetoacetyl-CoA (R00238, EC 2.3.1.9). Catalysed by acetyl-CoA C-acetyltransferase: FAY30_03050, FAY30_16405, FAY30_25140.
  [Dihydrolipoyllysine-residue succinyltransferase] S-glutaryldihydrolipoyllysine => Glutaryl-CoA. Glutaryl-CoA + Enzyme N6-(dihydrolipoyl)lysine <=> CoA + [Dihydrolipoyllysine-residue succinyltransferase] S-glutaryldihydrolipoyllysine (R02571, EC 2.3.1.61). Catalysed by 2-oxoglutarate dehydrogenase E2 component (dihydrolipoamide succinyltransferase): odhB (FAY30_15020).
  Enzyme N6-(dihydrolipoyl)lysine => Enzyme N6-(lipoyl)lysine. Enzyme N6-(dihydrolipoyl)lysine + NAD+ <=> Enzyme N6-(lipoyl)lysine + NADH + H+ (R07618, EC 1.8.1.4). Catalysed by dihydrolipoyl dehydrogenase: lpdA (FAY30_08390), lpdA (FAY30_16560), lpdA (FAY30_21140).
  Cadaverine => 5-Aminopentanal. Cadaverine + 2-Oxoglutarate <=> 5-Aminopentanal + L-Glutamate (R12214, EC 2.6.1.82). Catalysed by putrescine aminotransferase: FAY30_19310.
  L-Lysine <=> (3S)-3,6-Diaminohexanoate (R00461, EC 5.4.3.2). Catalysed by lysine 2,3-aminomutase: ablA (FAY30_15275).
  Acetoacetate + Butanoyl-CoA => Acetoacetyl-CoA. Butanoyl-CoA + Acetoacetate <=> Butanoic acid + Acetoacetyl-CoA (R01365, EC 2.8.3.9). Catalysed by acetate CoA/acetoacetate CoA-transferase alpha subunit: atoD (FAY30_03040), FAY30_15300; acetate CoA/acetoacetate CoA-transferase beta subunit: FAY30_03045, FAY30_15295.
  D-Lysine <=> 6-Amino-2-oxohexanoate. D-Lysine + 2-Oxo acid <=> 6-Amino-2-oxohexanoate + D-Amino acid (R02851, EC 2.6.1.21). Catalysed by D-alanine transaminase: dat (FAY30_22530), dat (FAY30_22615).
  4-Trimethylammoniobutanal => 4-Trimethylammoniobutanoate. 4-Trimethylammoniobutanal + NAD+ + H2O <=> 4-Trimethylammoniobutanoate + NADH + H+ (R03283, EC 1.2.1.3). Catalysed by aldehyde dehydrogenase (NAD+): FAY30_13120, FAY30_23635.

Name of this pathway: Lysine degradation - Bacillus sp. S3
KEGG pathway baca00310
Class: Metabolism > Amino acid metabolism
